# Carbon fixation in photosynthetic organisms - Methanosarcina barkeri 3
KEGG pathway mbak00710
Organism: Methanosarcina barkeri 3 (Prokaryotes > Archaea > Methanobacteriota > Methanosarcina)
The steps and any description are KEGG's general ones. This genome's genes are matched to them by orthology.
Class: Metabolism > Energy metabolism

## CAM (Crassulacean acid metabolism), dark (module M00168, complete in this genome)
1. Phosphoenolpyruvate + CO2 => Oxaloacetate. Orthophosphate + Oxaloacetate <=> H2O + Phosphoenolpyruvate + CO2 (R00345, EC 4.1.1.31). Catalysed by phosphoenolpyruvate carboxylase: MSBR3_0916.
2. Oxaloacetate => (S)-Malate. (S)-Malate + NAD+ <=> Oxaloacetate + NADH + H+ (R00342, EC 1.1.1.37). Catalysed by malate dehydrogenase: MSBR3_1756.

## Reductive pentose phosphate cycle (Calvin cycle) (module M00165, partly present)
1. CO2 + D-Ribulose 1,5-bisphosphate => 3-Phospho-D-glycerate. D-Ribulose 1,5-bisphosphate + CO2 + H2O <=> 2 3-Phospho-D-glycerate (R00024, EC 4.1.1.39). Catalysed by ribulose-bisphosphate carboxylase large chain: MSBR3_2349.
2. 3-Phospho-D-glycerate => 3-Phospho-D-glyceroyl phosphate. ATP + 3-Phospho-D-glycerate <=> ADP + 3-Phospho-D-glyceroyl phosphate (R01512, EC 2.7.2.3). Catalysed by phosphoglycerate kinase: MSBR3_2525, MSBR3_1149.
3. 3-Phospho-D-glyceroyl phosphate => D-Glyceraldehyde 3-phosphate. D-Glyceraldehyde 3-phosphate + Orthophosphate + NAD+ <=> 3-Phospho-D-glyceroyl phosphate + NADH + H+ (R01061, EC 1.2.1.59). Catalysed by glyceraldehyde-3-phosphate dehydrogenase (NAD(P)+) (phosphorylating): MSBR3_1050, MSBR3_1146. Alternatively: D-Glyceraldehyde 3-phosphate + Orthophosphate + NADP+ <=> 3-Phospho-D-glyceroyl phosphate + NADPH + H+ (R01063, EC 1.2.1.59). Catalysed by glyceraldehyde-3-phosphate dehydrogenase (NAD(P)+) (phosphorylating): MSBR3_1050, MSBR3_1146.
4. D-Glyceraldehyde 3-phosphate <=> Glycerone phosphate (R01015, EC 5.3.1.1). Catalysed by triosephosphate isomerase (TIM): MSBR3_2374.
5. D-Glyceraldehyde 3-phosphate + Glycerone phosphate => D-Fructose 1,6-bisphosphate. Reaction R01068. No gene is listed for this step.
6. D-Fructose 1,6-bisphosphate => D-Fructose 6-phosphate. D-Fructose 1,6-bisphosphate + H2O <=> D-Fructose 6-phosphate + Orthophosphate (R00762, EC 3.1.3.11). Catalysed by fructose-1,6-bisphosphatase II: MSBR3_2550.
7. D-Fructose 6-phosphate + D-Glyceraldehyde 3-phosphate => D-Erythrose 4-phosphate + D-Xylulose 5-phosphate. Reaction R01067. No gene is listed for this step.
8. D-Erythrose 4-phosphate + Glycerone phosphate => Sedoheptulose 1,7-bisphosphate. Reaction R01829. No gene is listed for this step.
9. From the product of step 7: D-Erythrose 4-phosphate + D-Fructose 6-phosphate => Sedoheptulose 7-phosphate + D-Glyceraldehyde 3-phosphate. Reaction R08575. No gene is listed for this step.
10. From the product of step 8: Sedoheptulose 1,7-bisphosphate => Sedoheptulose 7-phosphate. Reaction R01845. No gene is listed for this step.
11. Sedoheptulose 7-phosphate + D-Glyceraldehyde 3-phosphate => D-Ribose 5-phosphate + D-Xylulose 5-phosphate. Reaction R01641. No gene is listed for this step.
12. D-Ribose 5-phosphate <=> D-Ribulose 5-phosphate (R01056, EC 5.3.1.6). Catalysed by ribose 5-phosphate isomerase A: MSBR3_0196.
13. From the product of step 11: D-Xylulose 5-phosphate => D-Ribulose 5-phosphate. Reaction R01529. No gene is listed for this step.
14. D-Ribulose 5-phosphate => D-Ribulose 1,5-bisphosphate. Reaction R01523. No gene is listed for this step.

## Further reactions
Pyruvate => Phosphoenolpyruvate. ATP + Pyruvate + Orthophosphate <=> AMP + Phosphoenolpyruvate + Diphosphate (R00206, EC 2.7.9.1). Catalysed by pyruvate, orthophosphate dikinase: MSBR3_2032.

## Modules complete in this genome
CAM (Crassulacean acid metabolism), dark (M00168)
